Arnold2014_M_Cntl (HAHerrmann/FluxSamplingCol0Fum2): pyrophosphate recycling
Organism: Arabidopsis thaliana
3 reactions and 9 genes.

reaction | equation | compartment | EC | gene rule | PMID
PPiase_h: inorganic PPiase | H2O, water + Diphosphate, Pyrophosphate → 2 Orthophosphate | chloroplast | 3.6.1.1 | PPa6 [AT5G09650] | -
PPIase_c: inorganic PPiase | Diphosphate, Pyrophosphate + H2O, water → H+, proton + 2 Orthophosphate | cytosol | 3.6.1.1 | PPa3 [AT2G46860] or PPa1 [AT1G01050] or PPa4 [AT3G53620] or PPa2 [AT2G18230] | -
PPIF6PK_c: PPi-dep.  Phosphofructokinase | Diphosphate, Pyrophosphate + Fructose 6-phosphate ⇌ H+, proton + Orthophosphate + Fructose 1,6-bisphosphate | cytosol | 2.7.1.90 | AT1G20950 or AT1G76550 or AT1G12000 or MEE51 [AT4G04040] | -